One subsystem of AGORA2 Enterococcus faecium UAA949, a genome-scale metabolic model of Enterococcus faecium UAA949, version 2.01: 8 reactions and 8 genes.

1. aspartate-semialdehyde dehydrogenase, EC 1.2.1.11
   L-Aspartate 4-semialdehyde + NADP+ + phosphate <-> 4-Phospho-L-aspartate + H+ + NADPH  (cytosol)
   Genes: 1158644.3.699_2.peg

2. aspartate kinase, EC 2.7.2.4
   L-aspartate + ATP <-> 4-Phospho-L-aspartate + ADP  (cytosol)
   Genes: 1158644.3.700.peg

3. glycine cleavage complex, EC 2.1.2.10
   S-Aminomethyldihydrolipoylprotein + 5,6,7,8-Tetrahydrofolate -> Dihydrolipolprotein + 5,10-Methylenetetrahydrofolate + Ammonium  (cytosol)
   Genes: UK9_RS14640 and unknown gene

4. glycine-cleavage complex, EC 1.8.1.4
   Dihydrolipolprotein + NAD+ -> H+ + Lipoylprotein + NADH  (cytosol)
   Genes: (UK9_RS14640 and unknown gene) or (UK9_RS14640 and unknown genes

5. Glycine Hydroxymethyltransferase, Reversible, EC 2.1.2.1
   L-serine + 5,6,7,8-Tetrahydrofolate <-> Glycine + H2O + 5,10-Methylenetetrahydrofolate  (cytosol)
   Genes: 1158644.3.619.peg

6. glycine C-acetyltransferase, EC 2.3.1.29
   Acetyl-CoA + Glycine <-> L-2-amino-3-oxobutanoic acid + CoA  (cytosol)
   Genes: 1158644.3.1680_4.peg

7. 3-Phospho-D-glycerateNAD+ 2-oxidoreductase, EC 1.1.1.95
   3-Phospho-D-glycerate + NAD+ <-> 3-phosphonatooxypyruvate(3-) + H+ + NADH  (cytosol)
   Genes: 1158644.3.1146.peg or 1158644.3.660.peg

8. L-threonine dehydrogenase, EC 1.1.1.103
   NAD+ + L-threonine -> L-2-amino-3-oxobutanoic acid + H+ + NADH  (cytosol)
   Genes: 1158644.3.1681.peg

Subsystem: Glycine, serine, alanine, and threonine metabolism